Central Metabolism in an organism or community that the file does not name
Subsystem of SRR9220335.asm1 (Gibbons-Lab/2021_microbiome_course_data), a genome-scale metabolic model of an organism or community that the file does not name. It holds 7 reactions and 12 genes.
The model file names no subsystems; reactions are grouped by the subsystem or pathway that their identifiers have in BiGG, VMH, KEGG or MetaCyc, so a group may be only a fragment of its pathway.

- 3-Hydroxypropanal + H+ + NADH <=> 1,3-Propanediol + NAD+ in the cytosol. 1,3-propanediol dehydrogenase (EC 1.1.1.202), encoded by k141_104_60.
- FAD + Glycerol 3-phosphate <=> Dihydroxyacetone phosphate + FADH2 in the cytosol. Glycerol-3-phosphate dehydrogenase (FAD) (EC 1.1.5.3, 1.1.99.5), encoded by k141_180_85.
- Butanoyl-CoA <=> Isobutyryl-CoA in the cytosol. Isobutyryl-CoA mutase (EC 5.4.99.13), encoded by k141_78_47.
- Myo-Inositol + NAD+ => 2-Inosose + H+ + NADH in the cytosol. Inositol 2-dehydrogenase (EC 1.1.1.18), encoded by k141_185_71.
- Acetoacetate + Succinyl-CoA <=> Acetoacetyl-CoA + Succinate in the cytosol. 3-oxoacid CoA-transferase (Succinyl-CoA: acetoacetate) (EC 2.8.3.5), encoded by k141_78_44 or (k141_301_33 and k141_301_34).
- 2 H+ [periplasm] + Menaquinone 8 [cytosol] + Succinate [cytosol] => Fumarate [cytosol] + 2 H+ [cytosol] + Menaquinol 8 [cytosol]. Fumarate reductase / succinate dehydrogenase (irreversible) (periplasmic, membrane potential dissipating), encoded by k141_116_56.
- ATP + Phosphate + Pyruvate => AMP + H+ + Phosphoenolpyruvate + Diphosphate in the cytosol. Pyruvate,phosphate dikinase. (EC 2.7.9.1), encoded by k141_109_88 or k141_169_258 or k141_292_39 or k141_51_19.